Pyruvate metabolism in an organism or community that the file does not name
Subsystem of SRR9220769.asm1 (Gibbons-Lab/2021_microbiome_course_data), a genome-scale metabolic model of an organism or community that the file does not name. It holds 19 reactions and 27 genes.
The model file names no subsystems; reactions are grouped by the subsystem or pathway that their identifiers have in BiGG, VMH, KEGG or MetaCyc, so a group may be only a fragment of its pathway.

- Acetate + ATP <-> Acetyl-adenylate + Diphosphate in the cytosol. AADb, encoded by k141_44_115.
- Acetyl-adenylate + CoA <-> Acetyl-CoA + AMP in the cytosol. AADa, encoded by k141_44_115.
- Acetaldehyde + CoA + NAD+ <-> Acetyl-CoA + H+ + NADH in the cytosol. Acetaldehyde dehydrogenase (acetylating) (EC 1.2.1.10), encoded by k141_9_55. Rhea 23288, 23289; KEGG R00228; MetaNetX MNXR95210.
- Acetyl-CoA + Phosphate <-> Acetyl phosphate + CoA in the cytosol. Phosphotransacetylase (EC 2.3.1.8), encoded by k141_23_313. Rhea 19521, 19522; KEGG R00230; MetaNetX MNXR103319.
- Acetate + ATP <-> Acetyl phosphate + ADP in the cytosol. Acetate kinase (EC 2.7.2.1, 2.7.2.15), encoded by k141_46_3. Rhea 11352, 11353; KEGG R00315; MetaNetX MNXR95269.
- Hydroxy ethyl Thiamin diphosphate + Lipoamide <-> S-Acetyldihydrolipoamide + Thiamine diphosphate in the cytosol. 2-alpha-Hydroxyethylthiamine diphosphate lipoamide, encoded by k141_48_48 or (k141_48_47 and k141_48_48).
- Acetate + ATP + CoA -> Acetyl-CoA + AMP + Diphosphate in the cytosol. Acetyl-CoA synthetase (EC 6.2.1.1), encoded by k141_12_186 or k141_44_115. Rhea 23176, 23177; KEGG R00235; MetaNetX MNXR95413.
- Acetol cytosol + H+ + NADPH -> (S)-Propane-1,2-diol + NADP+ in the cytosol. Aldose reductase (acetol), encoded by k141_39_51 or k141_6_122 or k141_9_55. MetaNetX MNXR95789.
- 2 Ferricytochrome c C42H52FeN8O6S2 + L-Lactate -> 2 Ferrocytochrome c C42H53FeN8O6S2 + Pyruvate in the cytosol. L LACD, encoded by k141_3_66. MetaNetX MNXR101095.
- D-Lactate + NAD+ <-> H+ + NADH + Pyruvate in the cytosol. D-lactate dehydrogenase (EC 1.1.1.28), encoded by k141_39_13. Rhea 16369, 16370; KEGG R00704; MetaNetX MNXR101037.
- CoA + Pyruvate -> Acetyl-CoA + Formate in the cytosol. Pyruvate formate lyase (EC 2.3.1.54), encoded by k141_39_129 or k141_39_130 or (k141_39_129 and k141_39_130). Rhea 11844, 11845; KEGG R00212; MetaNetX MNXR102514.
- CoA + Flavodoxin (oxidized) - obsolete + H+ + Pyruvate -> Acetyl-CoA + CO2 + Flavodoxin (reduced) - obsolete in the cytosol. Pyruvate flavodoxin oxidoreductase (EC 1.2.7.-, 1.2.7.1), encoded by k141_23_3. KEGG R10866; MetaNetX MNXR102515.
- H+ + O2 + Phosphate + Pyruvate -> Acetyl phosphate + CO2 + Hydrogen peroxide in the cytosol. Pyruvate oxidase, encoded by k141_43_161.
- L-Lactate <-> D-Lactate in the cytosol. Lactate racemase (EC 5.1.2.1), encoded by k141_26_13. Rhea 10960, 10961; KEGG R01450; MetaNetX MNXR101281.
- ATP [cytosol] + H2O [cytosol] + Sodium [cytosol] -> ADP [cytosol] + H+ [cytosol] + Sodium [extracellular space] + Phosphate [cytosol]. Sodium transport out via ABC system (EC 3.6.3.15, 3.6.3.7), encoded by k141_3_79 or (k141_3_84 and k141_3_87 and k141_3_88 and k141_3_89 and k141_3_90). Rhea 14633, 14634; MetaNetX MNXR101802.
- Acetaldehyde + H+ + NADH <-> Ethanol + NAD+ in the cytosol. Alcohol dehydrogenase  reverse rxn  acetaldehyde   ethanol (EC 1.1.1.1, 1.1.1.71), encoded by k141_23_331 or k141_9_21. Rhea 25290, 25291; KEGG R00754; MetaNetX MNXR95725.
- Ethanol + NAD+ <-> Acetaldehyde + H+ + NADH in the cytosol. Alcohol dehydrogenase (ethanol) (EC 1.1.1.1, 1.1.1.71), encoded by k141_21_45 or k141_9_55. Rhea 25290, 25291; KEGG R00754; MetaNetX MNXR95725.
- Reduced glutathione + H+ + Methylglyoxal -> S-lactoyl-glutathione in the cytosol. MLG, encoded by k141_3_92.
- H2O + S-lactoyl-glutathione -> Reduced glutathione + 2 H+ + D-Lactate in the cytosol. SLGH, encoded by k141_20_32.

Genes: k141_44_115, k141_9_55, k141_46_3, k141_48_48, k141_48_47, k141_12_186, k141_23_331, k141_9_21, k141_21_45, k141_39_51, k141_6_122, k141_39_13, k141_3_66, k141_26_13, k141_3_92, k141_3_79, k141_3_84, k141_3_87, k141_3_88, k141_3_89, k141_3_90, k141_39_129, k141_39_130, k141_23_3, k141_23_313, k141_43_161, k141_20_32